One subsystem of META-1 (Salb-GEM), a genome-scale metabolic model of Streptomyces albus J1074: 4 reactions and 4 genes.

reaction | equation | compartment | EC | gene rule | PMID
thymidylate kinase;dTMP kinase | ATP + dTMP → ADP + dTDP | system | 2.7.4.12, 2.7.4.13, 2.7.4.9 | AGI89064.1 | -
dTDP kinase | ATP + dTDP → ADP + dTTP | system | 2.7.4.6 | AGI90085.1 or AGI90661.1 | -
dCMP kinase | ATP + dCMP → ADP + dCDP | system | 2.7.4.25, 2.7.4.14, 2.7.4.13 | AGI91379.1 | -
dCDP kinase | ATP + dCDP → ADP + dCTP | system | 2.7.4.6 | AGI90085.1 or AGI90661.1 | -

Genes: AGI89064.1, AGI90085.1, AGI90661.1, AGI91379.1

Subsystem: pyrimidine deoxyribonucleotide phosphorylation